iYL1228 strain model KP5649: Threonine and Lysine Metabolism
Organism: Klebsiella pneumoniae strain KP5649
17 reactions and 20 genes.

1. Aspartate kinase (ASPK), EC 2.7.2.4
   L-Aspartate + ATP C10H12N5O13P3 ⇌ 4-Phospho-L-aspartate + ADP C10H12N5O10P2  (cytosol)
   Genes: lysC [KPN_04412] or thrA [KPN_00002] or metL [KPN_04234]

2. Aspartate-semialdehyde dehydrogenase (ASAD), EC 1.2.1.11
   L-Aspartate 4-semialdehyde + NADP+ + Phosphate ⇌ 4-Phospho-L-aspartate + H+ + NADPH  (cytosol)
   Genes: asd [KPN_03799]

3. L-allo-threonine dehydrogenase (ATHRDHr), EC 1.1.1.381
   L-Allo-threonine + NADP+ ⇌ L-2-Amino-3-oxobutanoate + H+ + NADPH  (cytosol)
   Genes: ydfG [KPN_01590]

4. Homoserine dehydrogenase (NADPH) (HSDy), EC 1.1.1.3
   L-Homoserine + NADP+ ⇌ L-Aspartate 4-semialdehyde + H+ + NADPH  (cytosol)
   Genes: metL [KPN_04234] or thrA [KPN_00002]

5. Dihydrodipicolinate synthase (DHDPS)
   L-Aspartate 4-semialdehyde + Pyruvate → 2,3-Dihydrodipicolinate + 2 H2O + H+  (cytosol)
   Genes: dapA [KPN_02812]

6. Dihydrodipicolinate reductase (NADPH) (DHDPRy), EC 1.3.1.26
   2,3-Dihydrodipicolinate + H+ + NADPH → NADP+ + 2,3,4,5-Tetrahydrodipicolinate  (cytosol)
   Genes: dapB [KPN_00039]

7. Tetrahydrodipicolinate succinylase (THDPS), EC 2.3.1.117
   H2O + Succinyl-CoA + 2,3,4,5-Tetrahydrodipicolinate → CoA + N-Succinyl-2-L-amino-6-oxoheptanedioate  (cytosol)
   Genes: dapD [KPN_00179]

8. Succinyldiaminopimelate transaminase (SDPTA), EC 2.6.1.17
   2-Oxoglutarate + N-Succinyl-LL-2,6-diaminoheptanedioate ⇌ L-Glutamate + N-Succinyl-2-L-amino-6-oxoheptanedioate  (cytosol)
   Genes: argD [KPN_03745] or KPN_01493 or argD [KPN_01221]

9. Homoserine kinase (HSK), EC 2.7.1.39
   ATP C10H12N5O13P3 + L-Homoserine → ADP C10H12N5O10P2 + H+ + O-Phospho-L-homoserine  (cytosol)
   Genes: thrB [KPN_00003]

10. Threonine synthase (THRS), EC 4.2.3.1
   H2O + O-Phospho-L-homoserine → Phosphate + L-Threonine  (cytosol)
   Genes: thrC [KPN_00004]

11. Threonine aldolase (THRA), EC 4.1.2.48, 4.1.2.5
   L-Threonine → Acetaldehyde + Glycine  (cytosol)
   Genes: glyA [KPN_02876] or ltaE [KPN_00903]

12. Phospho-L-threonine phosphatase (periplasmic) (PTHRpp), EC 3.1.3
   H2O + L-Threonine O-3-phosphate → Phosphate + L-Threonine  (periplasm)
   Genes: aphA [KPN_04442]

13. Succinyl-diaminopimelate desuccinylase (SDPDS), EC 3.5.1.18
   H2O + N-Succinyl-LL-2,6-diaminoheptanedioate → LL-2,6-Diaminoheptanedioate + Succinate  (cytosol)
   Genes: dapE [KPN_02805]

14. Diaminopimelate epimerase (DAPE), EC 5.1.1.7
   LL-2,6-Diaminoheptanedioate ⇌ Meso-2,6-Diaminoheptanedioate  (cytosol)
   Genes: dapF [KPN_04308]

15. Diaminopimelate decarboxylase (DAPDC), EC 4.1.1.20
   Meso-2,6-Diaminoheptanedioate + H+ → CO2 + L-Lysine  (cytosol)
   Genes: lysA [KPN_03252]

16. Lysine decarboxylase (LYSDC), EC 4.1.1.18
   H+ + L-Lysine → 1,5-Diaminopentane + CO2  (cytosol)
   Genes: cadA [KPN_00500] or ldcC [KPN_00199]

17. L-allo-Threonine Aldolase (THRA2)
   L-Allo-threonine → Acetaldehyde + Glycine  (cytosol)
   Genes: ltaE [KPN_00903] or glyA [KPN_02876]